208480.4 (emmamglass/ProbioticsAndWomensHealth): Sulfur metabolism
Organism: Bowdeniella nasicola
4 reactions and 7 genes.
The model file names no subsystems; reactions are grouped by the subsystem or pathway that their identifiers have in BiGG, VMH, KEGG or MetaCyc, so a group may be only a fragment of its pathway.
The model names genes by KEGG entries, such as blut:EW640_06065. These are probably homologs, not this organism's own genes.

1. alkanesulfonate, reduced-FMN:oxygen oxidoreductase, EC 1.14.14.5
   Alkanesulfonate + O2 + FMNH2 <-> Sulfite + RCHO + H2O + FMN  (cytosol)
   Genes: blut:EW640_06065 or fsl:EJO69_09265 or pam:PANA_1376

2. thiosulfate:cyanide sulfurtranserase, EC 2.8.1.1
   HCN + H2S2O3 <-> Thiocyanate + H+ + Sulfite  (cytosol)
   Genes: lmoi:VV02_20670

3. hydrogen-sulfide:flavocytochrome c oxidoreductase, EC 1.8.2.3
   2 Cytochrome c3+ + H2S <-> S + 2 Cytochrome c2+ + H+  (cytosol)
   Genes: thi:THI_3462

4. dimethyl sulfide:menaquinone oxidoreductase, EC 1.8.5.3
   Methyl sulfide + H2O + mql7 <-> DMSO + Menaquinol  (cytosol)
   Genes: eclz:LI64_07760 or fsl:EJO69_07390